Streptomycin biosynthesis in Helicobacter cinaedi
Subsystem of 213.62 (emmamglass/Bacterial_Pathogens_GENRE_Database), a genome-scale metabolic model of Helicobacter cinaedi. It holds 3 reactions and 3 genes.
The model file names no subsystems; reactions are grouped by the subsystem or pathway that their identifiers have in BiGG, VMH, KEGG or MetaCyc, so a group may be only a fragment of its pathway.
The model names genes by KEGG entries, such as hcb:HCBAA847_2258. These are probably homologs, not this organism's own genes.

reaction | equation | compartment | EC | gene rule | PMID
rxn28001_c: Myo-Inositol-1(Or 4)-Monophosphatase | Inositol 3-phosphate + H2O -> Phosphate + L-Inositol | cytosol | 3.1.3.25 | hcb:HCBAA847_2258 | -
rxn00879_c: myo-Inositol:NAD+ 2-oxidoreductase | NAD + L-Inositol <-> 2-Inosose + NADH + H+ | cytosol | 1.1.1.18 | brz:CFK38_02575 | -
rxn33182_c: Dtdp-Glucose 4,6-Dehydratase | dTDPglucose -> dTDP-4-oxo-6-deoxy-D-glucose + H2O | cytosol | 4.2.1.46 | tcx:Tcr_1462 | -

Genes: hcb:HCBAA847_2258, brz:CFK38_02575, tcx:Tcr_1462